1965661.0 (lanl/friendlyNets): Biotin metabolism
Organism: Pseudoflavonifractor sp. An85
5 reactions and 1 gene.
The model file names no subsystems; reactions are grouped by the subsystem or pathway that their identifiers have in BiGG, VMH, KEGG or MetaCyc, so a group may be only a fragment of its pathway.

1. Biotin:CoA ligase (AMP-forming) (rxn00792_c0), EC 6.2.1.11, 6.3.4.10, 6.3.4.11
   BIOT + ATP -> PPi + Biotinyl-5-AMP  (cytosol)
   Genes: WP_087257236.1

2. Biotinyl-5'-AMP:apo-[carboxylase] ligase (AMP-forming) (rxn06864_c0), EC 6.3.4.10, 6.3.4.11, 6.3.4.15
   Biotinyl-5-AMP + Apo-[carboxylase] <-> AMP + H+ + Holo-[carboxylase]  (cytosol)
   Genes: WP_087257236.1

3. pimelyl-[acyl-carrier protein] methyl ester hydrolase (rxn16573_c0), EC 3.1.1.85
   O-[S-(6-methoxycarbonylhexanoyl)pantetheine-4'-phosphoryl]-L-serine(1-) residue + H2O -> Methanol + 7-Hydroxy-7-oxoheptanoyl-[acyl-carrier protein]  (cytosol)

4. RXN-11484 (rxn21864_c0), EC 2.3.1.47
   L-Alanine + H+ + 7-Hydroxy-7-oxoheptanoyl-[acyl-carrier protein] -> CO2 + 8-Amino-7-oxononanoate + ACP  (cytosol)

5. S-Adenosyl-L-methionine:8-amino-7-oxononanoate aminotransferase (rxn02312_c0), EC 2.6.1.62
   8-Amino-7-oxononanoate + S-Adenosyl-L-methionine -> 7-8-Diaminononanoate + S-Adenosyl-4-methylthio-2-oxobutanoate  (cytosol)